AGORA2 Escherichia coli KTE208: Aminosugar metabolism
Organism: Escherichia coli KTE208
20 reactions and 30 genes.

reaction | equation | compartment | EC | gene rule | PMID
Hexosaminidase | N,N-diacetylchitobiose + H2O <-> 2 N-acetyl-D-glucosamine | cytosol | 3.2.1.52 | WP_000529284.1 | -
UDPglucosamine 4-epimerase | UDP-glucosamine <-> UDP-galactosamine | cytosol | - | WP_001265443.1 or A15Q_RS19400 | -
Hexokinase (D-Glucosamine:ATP) | ATP + D-Glucosamine -> ADP + D-Glucosamine 6-phosphate + H+ | cytosol | 2.7.1.1, 2.7.1.8 | A15Q_RS11685 or WP_001208153.1 | -
Glucosamine-6-Phosphate Deaminase | D-Glucosamine 6-phosphate + H2O -> D-Fructose 6-phosphate + Ammonium | cytosol | 3.5.99.6 | A15Q_RS19780 or WP_001237072.1 | -
Glutamine-Fructose-6-Phosphate Transaminase | D-Fructose 6-phosphate + L-glutamine -> D-Glucosamine 6-phosphate + L-glutamate | cytosol | 2.6.1.16 | 1181754.3.4435.peg | -
Phosphoacetylglucosamine Mutase | N-acetyl-D-glucosamine 6-phosphate(2-) <-> N-Acetyl-D-glucosamine 1-phosphate | cytosol | 5.4.2.3 | WP_000816471.1 or A15Q_RS23495 or WP_000090575.1 | -
UDP-N-Acetylglucosamine Diphosphorylase | N-Acetyl-D-glucosamine 1-phosphate + H+ + UTP -> Diphosphate + UDP-N-acetyl-alpha-D-glucosamine(2-) | cytosol | 2.7.7.23 | 1181754.3.4436_5_4.peg | -
UDP-N-acetylglucosamine 2-epimerase | UDP-N-acetyl-alpha-D-glucosamine(2-) <-> UDP-N-acetyl-D-mannosamine | cytosol | 5.1.3.14 | WP_001306792.1 or A15Q_RS03085 | -
UDP-N-acetyl-D-mannosamine oxidoreductase | H2O + 2 NAD+ + UDP-N-acetyl-D-mannosamine -> 3 H+ + 2 NADH + UDP-N-acetyl-D-mannosaminouronate | cytosol | 1.1.1.336 | A15Q_RS03080 or WP_000006621.1 | -
UDP-N-acetyl-D-glucosamine 2-epimerase (Hydrolysis) | H2O + UDP-N-acetyl-alpha-D-glucosamine(2-) <-> N-acetyl-D-mannosamine + H+ + UDP | cytosol | 3.2.1.183, 5.1.3.14, 5.1.3.7 | WP_001306792.1 or A15Q_RS03085 | -
N-acetylneuraminate synthase | N-acetyl-D-mannosamine + H2O + Phosphoenolpyruvate -> N-acetylneuraminate + phosphate | cytosol | 2.5.1.56, 4.1.3.19 | WP_001001005.1 | -
N-Acetylneuraminate lyase | N-acetylneuraminate -> N-acetyl-D-mannosamine + Pyruvate | cytosol | 4.1.3.3 | (WP_000224714.1 or A15Q_RS06000) or (WP_000224714.1 or A15Q_RS06000) | -
N-Acetyl-D-Mannosamine Kinase | N-acetyl-D-mannosamine + ATP -> N-acetyl-D-mannosamine 6-phosphate(2-) + ADP + H+ | cytosol | 2.7.1.60 | A15Q_RS06015 or WP_000209040.1 | -
N-Acetylneuraminate 9-Phosphate Pyruvate-Lyase (Pyruvate-Phosphorylating) | N-acetyl-D-mannosamine 6-phosphate(2-) + H2O + Phosphoenolpyruvate -> N-Acetylneuraminate 9-phosphate + phosphate | cytosol | 2.5.1.57 | WP_001001005.1 | -
N-acetylmannosamine 6-phosphate epimerase | N-acetyl-D-mannosamine 6-phosphate(2-) <-> N-acetyl-D-glucosamine 6-phosphate(2-) | cytosol | 5.1.3.9 | A15Q_RS06010 | -
N-Acetylglucosamine-6-Phosphate Deacetylase | N-acetyl-D-glucosamine 6-phosphate(2-) + H2O -> Acetate + D-Glucosamine 6-phosphate | cytosol | 3.5.1.25 | WP_001309781.1 or A15Q_RS19785 or WP_000271154.1 | -
N-Acetyl-D-mannosamine 6-phosphate hydrolase | N-acetyl-D-mannosamine + phosphate <-> N-acetyl-D-mannosamine 6-phosphate(2-) + H2O | cytosol | - | WP_001309561.1 | -
UDP-N-Acetylglucosamine 4-Epimerase | UDP-N-acetyl-alpha-D-glucosamine(2-) <-> UDP-N-acetyl-D-galactosamine(2-) | cytosol | 5.1.3.7 | A15Q_RS19400 or (WP_001265443.1 or A15Q_RS19400) | -
UDP-N-acetylglucosamine acyltransferase | (R)-3-Hydroxytetradecanoyl-[acyl-carrier protein] + UDP-N-acetyl-alpha-D-glucosamine(2-) <-> acyl carrier protein + UDP-3-O-(3-hydroxytetradecanoyl)-N-acetylglucosamine | cytosol | 2.3.1.129 | WP_000565966.1 or A15Q_RS22515 | -
UDP-N-acetylglucosamine 1-carboxyvinyltransferase (EC 2.5.1.7) | Phosphoenolpyruvate + UDP-N-acetyl-alpha-D-glucosamine(2-) <-> phosphate + UDP-N-acetyl-3-O-(1-carboxyvinyl)-D-glucosamine | cytosol | 2.5.1.7 | WP_000357259.1 or A15Q_RS06150 | -